MetaCyc:GDP-mannose biosynthesis in an organism or community that the file does not name
Subsystem of Model Exported from COBRA Toolbox (emilpaulitz/PCM), a genome-scale metabolic model of an organism or community that the file does not name. It holds 3 reactions and 16 genes.

1. alpha-D-Glucose 6-phosphate ketol-isomerase (R02740), EC 5.3.1.9
   alpha-D-Glucose 6-phosphate ⇌ D-Fructose 6-phosphate  (chloroplast)
   Genes: CFC21_017968 or CFC21_072000 or CFC21_077992 or CFC21_077995 or lcl_CM022214.1_prot_KAF7002480.1_4474 or lcl_CM022223.1_prot_KAF7059277.1_3024 or lcl_CM022224.1_prot_KAF7065934.1_3154 or lcl_CM022225.1_prot_KAF7072921.1_3292 or lcl_CM022225.1_prot_KAF7072926.1_3297

2. D-mannose 6-phosphate 1,6-phosphomutase (R01818), EC 5.4.2.8
   2 H+, proton + D-Mannose 6-phosphate ⇌ D-Mannose 1-phosphate  (chloroplast)
   Genes: lcl_CM022224.1_prot_KAF7064130.1_1295 or lcl_CM022224.1_prot_KAF7064131.1_1293 or lcl_CM022224.1_prot_KAF7064132.1_1294 or lcl_CM022225.1_prot_KAF7071157.1_1474 or lcl_CM022225.1_prot_KAF7071158.1_1473
   Note: Evidence and GPR from Uniprot or BRENDA

3. D-mannose-6-phosphate aldose-ketose-isomerase (R00772), EC 5.3.1.8
   2 H+, proton + D-Mannose 6-phosphate → D-Fructose 6-phosphate  (chloroplast)
   Genes: Potri.004G099100 or Potri.017G115500
   Note: Evidence and GPR from Uniprot or BRENDA